28445.10 (emmamglass/ProbioticsAndWomensHealth): Reactions with no subsystem
Organism: Mycobacterium intermedium
113 reactions and 273 genes.
Identifiers like nth:Nther_0884 are KEGG genes, often of other species, which seem to stand in for this genome's matching genes.

reaction | equation | compartment | EC | gene rule | PMID
(FeFe)-hydrogenase | 2 Reducedferredoxin + 2 H+ <-> 2 Oxidizedferredoxin + H2 | cytosol | 1.12.7.2, 1.12.99.- | nth:Nther_0884 or ppd:Ppro_3524 or thg:TCELL_1277 or gem:GM21_3972 or vai:BU251_04515 or bih:BIP78_0246 or mif:Metin_0383 or acf:AciM339_1163 | -
2-oxoglutarate synthase | CO2 + H+ + Succinyl-CoA + Reducedferredoxin <-> CoA + 2-Oxoglutarate + Oxidizedferredoxin | cytosol | 1.2.7.3 | mmal:CKJ54_07640 or mshg:MSG_03458 | -
Hydrogen-sulfide:ferredoxin oxidoreductase | 7 H+ + Selenite + 6 Reducedferredoxin <-> 3 H2O + Selenide + 6 Oxidizedferredoxin | cytosol | 1.8.7.1 | mfj:MFLOJ_53160 | -
Zeta Carotene Hydrogen Donor Oxygen Oxidoreductase | Neurosporene + H2 -> zeta-Carotene | cytosol | - | nbr:O3I_001515 or mshg:MSG_01540 | -
Monocarboxylic acid amide amidohydrolase | Monocarboxylic acid amide + H2O <-> Carboxylic acid + NH3 | cytosol | 3.5.1.4 | mkn:MKAN_06715 or mrh:MycrhN_1728 or noz:DMB37_27875 or alo:CRK58048 or lagg:B0E33_10030 or mkn:MKAN_10420 or mnv:MNVI_08360 or mmi:MMAR_3673 or mcx:BN42_40883 | -
2-Acylglycerol Acylhydrolase | 2-Glyceride + H2O <-> Carboxylic acid + H+ + Glycerol | cytosol | 3.1.1.23 | bmar:HF888_03205 | -
cardiolipin synthase (periplasmic, n-C18:0) | 2 Phosphatidylglycerol dioctadecanoyl <-> Glycerol + cardiolipin tetraoctadecanoyl | cytosol | - | - | -
cardiolipin hydrolase (periplasm, n-C18:0) | cardiolipin tetraoctadecanoyl + H2O <-> 1,2-dioctadecanoyl-sn-glycerol 3-phosphate + Phosphatidylglycerol dioctadecanoyl | cytosol | - | - | -
stearoyl-1-acylglycerol-3-phosphate O-acyltransferase | 1-octadecanoyl-sn-glycerol 3-phosphate + H+ + strcoa <-> CoA + 1,2-dioctadecanoyl-sn-glycerol 3-phosphate | cytosol | 2.3.1.51 | - | -
Lipid composition | 0.005 Diglucosyl-1,2 dipalmitoylglycerol + 0.005 Phosphatidylglycerophosphate ditetradecanoyl + 0.005 Phosphatidylglycerophosphate dihexadecanoyl + 0.005 Phosphatidylglycerol dioctadecanoyl + 0.005 Diglucosyl-1,2 dimyristoylglycerol + 0.005 Monoglucosyl-1,2 dipalmitoylglycerol + 0.005 Monoglucosyl-1,2 dimyristoylglycerol -> Lipid | cytosol | - | - | -
Biomass Reaction | 0.4 Protein biosynthesis + 0.15 RNA transcription + 0.05 DNA replication + 0.05 Lipid + 0.2 Cofactor Pool + 20 H2O + 20 ATP -> Biomass + 20 ADP + 20 Phosphate | cytosol | - | - | -
Fructokinase | ATP + D-Fructose <-> ADP + H+ + D-fructose-6-phosphate | cytosol | 2.7.1.1, 2.7.1.4 | mmae:MMARE11_43860 or micg:GJV80_01630 | -
ATP:adenylylsulfate 3'-phosphotransferase | Adenylylselenate + ATP <-> 3'-Phosphoadenylylselenate + ADP + H+ | cytosol | 2.7.1.25 | nmv:NITMOv2_0338 or des:DSOUD_3212 or pcay:FRD00_13355 or rpe:RPE_1761 or aol:S58_11700 or mshg:MSG_03820 or mshg:MSG_03703 or brc:BCCGELA001_32535 or alus:STSP2_00020 | -
Cyanoglycoside glucohydrolase | Cyanoglycoside + H2O <-> Cyanohydrin + D-Glucose | cytosol | 3.2.1.21 | psei:GCE65_08370 or noa:BKM31_32915 or mfol:DXT68_14260 or mshg:MSG_00375 | -
B-Galactosidase | Galactose + D-Glucose -> LACT + H2O | cytosol | 3.2.1.108, 3.2.1.23 | para:BTO02_30470 or nao:Y958_30200 | -
dTDPglucose 4-epimerase | dTDPglucose <-> dTDP-galactose | cytosol | 5.1.3.2 | fsu:Fisuc_0052 or mpa:MAP_3993 or mmc:Mmcs_3760 or mtc:MT3736 or bmf:BAB1_0734 or brs:S23_22500 or mtu:Rv0806c or bsol:FSW04_18620 or scd:Spica_0751 or dtu:Dtur_0058 or kfl:Kfla_2495 or nhl:Nhal_3621 or mnv:MNVI_32050 or pyr:P186_2051 or msc:BN69_1218 or mkn:MKAN_09860 or rhy:RD110_01460 | -
rxn03282 | 5beta-Cholestane-3alpha,7alpha,26-triol + NAD <-> 3alpha,7alpha-Dihydroxy-5beta-cholestan-26-al + NADH + H+ | cytosol | 1.1.1.1 | rpb:RPB_1148 or rha:RHA1_ro11170 or bpe:BP0777 or nfa:NFA_35620 or pca:Pcar_2506 or myo:OEM_49560 or mmi:MMAR_2782 | -
3alpha,7alpha-Dihydroxy-5beta-cholestan-26-al:NAD+ oxidoreductase | H2O + NAD + 3alpha,7alpha-Dihydroxy-5beta-cholestan-26-al <-> 3alpha,7alpha-Dihydroxy-5beta-cholestanate + NADH + 2 H+ | cytosol | 1.2.1.3 | mll:B1R94_13695 or mgo:AFA91_08340 or mav:MAV_1275 or cgd:CR3_4330 or mmi:MMAR_0472 or mfj:MFLOJ_55470 or mpa:MAP_1658 or mkn:MKAN_11260 or mmal:CKJ54_08205 or mvq:MYVA_1795 or mkn:MKAN_05790 or mhad:B586_01640 or mit:OCO_12500 or mchi:AN480_20955 | -
Dolichyl-phosphate-D-mannose:protein O-D-mannosyltransferase | Protein serine + Dolichyl phosphate D-mannose <-> Dolichyl phosphate + O-D-Mannosylprotein + H+ | cytosol | 2.4.1.109 | mkn:MKAN_08620 | -
Malate Oxidase | O2 + L-Malate -> H2O2 + Oxaloacetate | cytosol | 1.1.3.3 | acti:UA75_05545 or mmae:MMARE11_18090 | -
Citrate Oxaloacetate-Lyase (Forming Acetate From The Pro-S Carboxymethyl Group Of Citrate) | Citrate <-> Acetate + Oxaloacetate | cytosol | 4.1.3.6 | mkn:MKAN_05605 or mchi:AN480_13435 or mmi:MMAR_1583 | -
O3-Acetyl-L-serine acetate-lyase (adding hydrogen sulfide) | O-Acetyl-L-serine + H2S2O3 + trdrd <-> Acetate + H+ + Sulfite + L-Cysteine + trdox | cytosol | 2.5.1.47, 2.5.1.49 | nfa:PNF1_240 or pfla:Pflav_073950 or mhad:B586_09395 or mkn:MKAN_12885 or mkn:MKAN_20605 | -
Hydrogen Sulfide Nadp Oxidoreductase | 3 H2O + NADP + H2S <-> NADPH + 5 H+ + Sulfite | cytosol | - | mfj:MFLOJ_54070 or mkn:MKAN_04615 or slau:SLA_6984 or gme:Gmet_3430 | -
O-Succinylhomoserine (Thiol)-Lyase | L-Cysteine + O-Succinyl-L-homoserine -> Cystathionine + Succinate + H+ | cytosol | 2.5.1.48 | mcz:BN45_30121 | -
Protein biosynthesis | 0.5 L-Alanine + 0.25 L-Arginine + 0.5 L-Asparagine + 0.5 L-Aspartate + 0.05 L-Cysteine + 0.25 L-Glutamine + 0.5 L-Glutamate + 0.5 Glycine + 0.05 L-Histidine + 0.5 L-Isoleucine + 0.5 L-Leucine + 0.5 L-Lysine + 0.25 L-Methionine + 0.5 L-Phenylalanine + 0.25 L-Proline + 0.5 L-Serine + 0.5 L-Threonine + 0.05 L-Tryptophan + 0.25 L-Tyrosine + 0.5 L-Valine + H2O + 20 ATP -> Protein biosynthesis + 20 ADP + 20 Phosphate | cytosol | - | - | -
Sterol Nadph Oxygen Oxidoreductase 14 Methyl Cleaving | 2 Obtusifoliol + 2 NADPH + 3 O2 -> 2 delta8,14 -Sterol + 2 H2O + 2 NADP + 2 Formate + 4 H+ | cytosol | - | mbur:EQU24_17575 or nfa:NFA_25890 or mah:MEALZ_0770 or mrm:A7982_00879 or mav:MAV_0708 or sini:GT972_07865 or samy:DB32_006288 or mca:MCA2711 or metu:GNH96_14140 or sen:SACE_3928 | -
Lanosterol Nadph Oxygen Oxidoreductase 14 Methyl Cleaving | 2 Lanosterol + 2 NADPH + 3 O2 -> 2 4,4-Dimethyl-5alpha-cholesta-8,14,24-trien-3beta-ol + 2 H2O + 2 NADP + 2 Formate + 4 H+ | cytosol | - | mbur:EQU24_17575 or nfa:NFA_25890 or mah:MEALZ_0770 or mrm:A7982_00879 or mav:MAV_0708 or sini:GT972_07865 or samy:DB32_006288 or mca:MCA2711 or metu:GNH96_14140 or sen:SACE_3928 | -
NADH:(quinone-acceptor) oxidoreductase | Vitamin K + NADH + H+ <-> Reduced Vitamin K + NAD | cytosol | 1.6.5.2 | mgo:AFA91_24825 or muz:H4N58_00355 or esj:SJ05684_b55300 or mkn:MKAN_23540 or muh:HYN43_002840 or pact:CA264_10595 or dat:HRM2_16600 or mez:Mtc_0686 | -
Glucose 6-Phosphate Dehydrogenase (G6P-A) | 6-O-phosphonato-alpha-D-glucopyranose + NADP <-> NADPH + H+ + 6-phospho-D-glucono-1-5-lactone | cytosol | 1.1.1.49 | mhad:B586_07155 or mmal:CKJ54_14805 or mshg:MSG_02762 | -
Acyl-CoA:methylmalonyl-CoA C-acyltransferase (decarboxylating, oxoacyl- and enoyl-reducing) | NADPH + 4 H+ + L-methylmalonyl-CoA + Acyl-CoA <-> Multi-methyl-branched acyl-CoA + H2O + NADP + CoA + CO2 | cytosol | 2.3.1.111 | mtu:Rv1181 or mshg:MSG_03827 or mmic:RN08_3240 or mkn:MKAN_23980 or mfj:MFLOJ_16850 or mpa:MAP_2604c or mmi:MMAR_1767 or src:M271_05855 or maf:MAF_11990 or mshg:MSG_01621 | -
(S)-2-Acetolactate pyruvate-lyase (carboxylating) | 2-Hydroxyethyl-ThPP + Pyruvate <-> TPP + (2S)-2-hydroxy-2-methyl-3-oxobutanoate | cytosol | 2.2.1.6 | mmae:MMARE11_48070 or mpa:MAP_1533 or mli:MULP_01626 or mfj:MFLOJ_30780 or mfj:MFLOJ_06510 or mkn:MKAN_19875 or mkn:MKAN_23530 or msa:Mycsm_04004 or mkn:MKAN_23525 | -
(S)-2-Aceto-2-hydroxybutanoate pyruvate-lyase (carboxylating) | 2-Oxobutyrate + 2-Hydroxyethyl-ThPP <-> 2-Aceto-2-hydroxybutanoate + TPP | cytosol | 2.2.1.6 | mmae:MMARE11_48070 or mpa:MAP_1533 or mli:MULP_01626 or mfj:MFLOJ_30780 or mfj:MFLOJ_06510 or mkn:MKAN_19875 or mkn:MKAN_23530 or msa:Mycsm_04004 or mkn:MKAN_23525 | -
2-Acetolactate pyruvate-lyase (carboxylating) | Pyruvate + 2-Hydroxyethyl-ThPP <-> TPP + ALCTT | cytosol | 2.2.1.6 | mmae:MMARE11_48070 or mpa:MAP_1533 or mli:MULP_01626 or mfj:MFLOJ_30780 or mfj:MFLOJ_06510 or mkn:MKAN_19875 or mkn:MKAN_23530 or msa:Mycsm_04004 or mkn:MKAN_23525 | -
N-Acetylmuramoyl-Ala amidohydrolase | N-Acetylmuramoyl-Ala + H2O <-> N-Acetyl-D-muramoate + L-Alanine | cytosol | 3.5.1.28 | mcz:BN45_110076 or micg:GJV80_20440 or ain:Acin_1215 or bcx:BCA_1108 or roc:HF520_02550 or mkn:MKAN_14785 or dtn:DTL3_1149 or car:cauri_1972 or meg:DKB62_00245 or mavi:RC58_09010 | -
4-Carboxy-4-hydroxy-2-oxoadipate hydro-lyase | 4-Carboxy-4-hydroxy-2-oxoadipate <-> 4-Carboxy-2-oxo-3-hexenedioate + H2O | cytosol | 4.2.1.80 | mmi:MMAR_5023 | -
(3R)-3-hydroxyacyl-CoA hydro-lyase | (R)-3-Hydroxyacyl-CoA <-> H2O + trans-2-Enoyl-CoA | cytosol | 4.2.1.119 | nmg:Nmag_3411 or naj:B1756_11370 or pcay:FRD00_09620 or nas:GCU68_16465 | -
2-Propyn-1-al:NAD+ oxidoreductase | 2-Propyn-1-al + H2O + NAD <-> Propynoate + NADH + 2 H+ | cytosol | 1.2.1.3 | mll:B1R94_13695 or mgo:AFA91_08340 or mav:MAV_1275 or cgd:CR3_4330 or mmi:MMAR_0472 or mfj:MFLOJ_55470 or mpa:MAP_1658 or mkn:MKAN_11260 or mmal:CKJ54_08205 or mvq:MYVA_1795 or mkn:MKAN_05790 or mhad:B586_01640 or mit:OCO_12500 or mchi:AN480_20955 | -
Aconitate Hydratase, Glyoxysome | Citrate <-> Isocitrate | cytosol | 4.2.1.3 | mnv:MNVI_37060 or mpa:MAP_1201c or hyf:DTO96_101282 | -
2-dehydro-L-idonate:NADP+ 5-oxidoreductase | 2-Dehydro-D-galactonate + NADP <-> 2,5-diketo-D-gluconate + NADPH + H+ | cytosol | 1.1.1.274 | mmal:CKJ54_04740 or mxe:MYXE_33680 | -
2-Methyl-3-oxopropanoate:NAD+ oxidoreductase (CoA-propanoylating) | 3-Oxo-2-methylpropanoate + NAD + CoA <-> NADH + CO2 + Propionyl-CoA | cytosol | 1.2.1.27 | mshg:MSG_00966 | -
Reduced-Riboflavin:Nad+ Oxidoreductase | Riboflavin + NADH + 2 H+ <-> Reduced riboflavin + NAD | cytosol | 1.5.1.30, 1.5.1.41 | ldb:Ldb2060 or buq:AC233_26780 | -
Fadh2:Nad+ Oxidoreductase | NADH + FAD + H+ <-> NAD + FADH2 | cytosol | 1.5.1.37 | ldb:Ldb2060 or buq:AC233_26780 | -
1.3.1.10-RXN | Acyl-[acyl-carrier protein] + NADP <-> trans-2,3-Dehydroacyl-[acyl-carrier protein] + NADPH + H+ | cytosol | 1.3.1.10, 1.3.1.104, 1.3.1.39 | caba:SBC2_30110 | -
Pled | 2 GTP <-> cdiGMP + 2 PPi + 2 H+ | cytosol | 2.7.7.65 | aza:AZKH_3277 or aez:C3E78_12030 or dti:Desti_0042 or let:O77CONTIG1_02392 or asoc:CB4_03438 or mpy:Mpsy_1340 or din:Selin_2550 or wma:WM2015_2827 or pcay:FRD00_14370 or rhb:NY08_4394 or amyy:YIM_28115 or nmv:NITMOv2_0315 or mzi:HWN40_06070 or mmet:MCMEM_0128 or acp:A2cp1_0598 or wsu:WS0344 or fln:FLA_1421 or ara:Arad_1885 or scl:sce8626 | -
Phosphodiesterase (Misleading) | H2O + cdiGMP <-> 5'-Phosphoguanylyl(3'->5')guanosine + H+ | cytosol | 3.1.4.52 | vcf:IR04_13480 or gxl:H845_1457 | -
4a-hydroxytetrahydrobiopterin hydro-lyase | 4a-Hydroxytetrahydrobiopterin <-> Dihydrobiopterin + H2O | cytosol | 4.2.1.96 | mav:MAV_1299 or cai:Caci_5883 | -
N-acyl-L-homoserine-lactone lactonohydrolase | N-Acyl-L-homoserine lactone + H2O <-> N-Acyl-L-homoserine + H+ | cytosol | 3.1.1.81 | roa:Pd630_LPD07236 or tye:THEYE_A1583 | -
Protein N6 Octanoyl Lysine Sulfur Sulfurtransferase | 2 S + Protein N6-(octanoyl)lysine + S-Adenosyl-L-methionine <-> Protein N6-(lipoyl)lysine + L-Methionine + H+ + 5'-Deoxyadenosine | cytosol | - | mchi:AN480_11480 | -
Se-Adenosylselenohomocysteine hydrolase | Se-Adenosylselenohomocysteine + H2O <-> Selenohomocysteine + Adenosine | cytosol | 3.3.1.1 | mhad:B586_17425 or stl:stu0293 | -
L-Serine hydro-lyase (adding homocysteine) | L-Serine + Selenohomocysteine <-> H2O + Selenocystathionine | cytosol | 4.2.1.22 | mshg:MSG_03948 | -
R05617_c | 14 Farnesylfarnesylgeraniol + 37 1-4-Dihydroxy-2-naphthoate <-> 27 CO2 + 14 PPi + 135 H+ + 47 2dmmq7 | cytosol | - | mhad:B586_19665 or mshg:MSG_00758 | -
All-Trans-8'-Apo-Beta-Carotenal:Oxygen 15,15'-Oxidoreductase (Bond-Cleaving) | 8'-Apo-beta-caroten-8'-al + O2 -> (2E,4E,6E)-2,6-Dimethylocta-2,4,6-trienedial + Retinal | cytosol | 1.13.11.75, 1.14.99.41 | synp:Syn7502_02241 or mhib:MHIB_27260 or mhib:MHIB_18640 or pseu:Pse7367_1699 | -
Dihydrolipoamide Dehydrogenase | NAD + Dihydrolipoamide <-> NADH + H+ + Lipoamide | cytosol | 1.8.1.4 | pdr:H681_13020 or cox:E0W60_31765 or mesm:EJ066_06515 or aey:CDG81_08295 or atm:ANT_00050 or sace:GIY23_15780 or msa:Mycsm_03597 or mshg:MSG_00681 or dfg:B0537_02915 | -
PYRUVATEDECARB-RXN | Lipoamide + Pyruvate + H+ -> S-Acetyldihydrolipoamide + CO2 | cytosol | 1.2.4.1 | swi:Swit_0839 or mkn:MKAN_04190 or mmae:MMARE11_34020 or mkn:MKAN_03325 or mab:MAB_0896c or rha:RHA1_ro03321 | -
3-Methyl-2-Oxobutanoate:Lipoamide Oxidoreductase(Decarboxylating And Acceptor-2-Methylpropanoylating) | 3-Methyl-2-oxobutanoate + H+ + Lipoamide -> S-(2-Methylpropionyl)-dihydrolipoamide + CO2 | cytosol | 1.2.4.4 | sand:H3309_00780 or mthn:4412656_03742 or sfc:Spiaf_2502 or app:CAP2UW1_1243 or sta:STHERM_c19760 | -
2-oxoisovalerate dehydrogenase, putative / 3-methyl-2-oxobutanoate dehydrogenase, putative / branched-chain alpha-keto acid dehydrogenase E1 alpha subunit, putative | 2-Oxo-3-methylvalerate + H+ + Lipoamide <-> S-(2-Methylbutanoyl)-dihydrolipoamide + CO2 | cytosol | 1.2.4.4 | sand:H3309_00780 or mthn:4412656_03742 or sfc:Spiaf_2502 or app:CAP2UW1_1243 or sta:STHERM_c19760 | -
UDP-N-acetyl-D-glucosamine:protein-O-beta-N-acetyl-D-glucosaminyl transferase | [Protein]-L-serine + UDP-N-acetylglucosamine <-> [Protein]-3-O-(N-acetyl-D-glucosaminyl)-L-serine + UDP | cytosol | 2.4.1.255 | bfz:BAU07_15440 or mrm:A7982_07195 or prm:EW15_0049 or gim:F1728_12740 or cyp:PCC8801_3267 | -
CTP:tRNA cytidylyltransferase | tRNA with a 3' cytidine + CTP <-> tRNA with a 3' CC + PPi + H+ | cytosol | 2.7.7.72 | fmo:C4N19_00565 or chu:CHU_2535 | -
ATP:tRNA adenylyltransferase | tRNA with a 3' CC + ATP <-> tRNA with a 3' CCA end + PPi + H+ | cytosol | 2.7.7.72 | fmo:C4N19_00565 or chu:CHU_2535 | -
glutathione-disulfide reductase | NADH + H+ + Oxidized glutathione <-> NAD + 2 GSH | cytosol | 1.8.1.7 | mzh:Mzhil_1631 | -
Geranylgeranyl Reductase | NADPH + 5 H+ + Geranylgeranyl diphosphate <-> NADP + Phytyl diphosphate | cytosol | - | rpe:RPE_1338 | -
(5-L-Glutamyl)-Peptide:Se-Methylselenocysteine 5-Glutamyltransferase | Se-Methylselenocysteine + (5-L-Glutamyl)-peptide <-> 5-L-Glutamyl-Se-methylselenocysteine + Peptide | cytosol | 2.3.2.2 | mir:OCQ_06270 | -
gamma-glutamyltranspeptidase family protein | Leukotriene C4 + H2O <-> LTD4 + 2-Aminoglutaric acid | cytosol | 2.3.2.2 | mir:OCQ_06270 | -
Gamma Glutamyl Beta Aminopropiononitrile Amidohydrolase | 2-Aminoglutaric acid + H+ + L-3-Cyanoalanine -> gamma-Glutamyl-3-aminopropiononitrile + H2O + CO2 | cytosol | - | mir:OCQ_06270 | -
rxn07391 | beta-Carotene -> Isorenieratene + 8 H+ | cytosol | - | mshg:MSG_01535 or hoh:Hoch_2162 | -
4-(phosphonooxy)threonine:NAD oxidoreductase | NAD + 4-(Phosphonooxy)-threonine -> NADH + CO2 + 3-Amino-2-oxopropyl phosphate | cytosol | 1.1.1.262 | rhj:HZY79_12550 | -
[enzyme]-S-sulfanylcysteine:tRNA-uridine sulfurtransferase(ATP-hydrolysing) | tRNA uridine + C15812 + ATP <-> tRNA containing s2U + C15811 + PPi + AMP | cytosol | 2.8.1.4 | mkn:MKAN_23430 | -
Methanol Hydrogen Peroxide Oxidoreductase | Methanol + H2O2 -> 2 H2O + Formaldehyde | cytosol | 1.11.1.21, 1.11.1.6, 1.11.1.7 | mmi:MMAR_5217 or mrh:MycrhN_2091 or mav:MAV_2753 or mavi:RC58_10495 or rsa:RSal33209_0845 or sen:SACE_3861 | -
ATP:N-acetyl-D-glucosamine 1-phosphotransferase | ATP + N-Acetyl-beta-D-glucosamine <-> 2-acetamido-2-deoxy-1-O-phosphonato-alpha-D-glucopyranose + ADP + H+ | cytosol | 2.7.1.162 | mro:MROS_1678 | -
R05659 | 2-Inosose -> D-2,3-Diketo 4-deoxy-epi-inositol + H2O | cytosol | - | atu:Atu5434 | -
D-glucitol:NADP+ oxidoreductase | NADP + Sorbitol <-> L-Sorbose + NADPH + H+ | cytosol | 1.1.1.289 | mmi:MMAR_2849 | -
R04592 | FAD + (25S)-3alpha,7alpha,12alpha-Trihydroxy-5beta-cholestan-26-oyl-CoA <-> 3alpha,7alpha,12alpha-Trihydroxy-5beta-cholest-24-enoyl-CoA + FADH2 | cytosol | 1.3.99.- | mjl:Mjls_4688 or mlb:MLBr02563 or mva:Mvan_2342 | -
rxn03129 | 3alpha,7alpha-Dihydroxy-5beta-cholestanoyl-CoA + FAD <-> 3alpha,7alpha-Dihydroxy-5beta-cholest-24-enoyl-CoA + FADH2 | cytosol | 1.3.99.- | mjl:Mjls_4688 or mlb:MLBr02563 or mva:Mvan_2342 | -
Os03g0599800 protein | UDP-L-arabinofuranose <-> UDP-L-arabinose | cytosol | 5.4.99.30 | mthn:4412656_04411 | -
Udp Glucose Nad 6 Oxidoreductase | H2O + NAD + UDP-glucose -> NADH + 4 H+ + UDPglucuronate | cytosol | - | mkn:MKAN_17260 | -
precorrin-6Y C5,15-methyltransferase (decarboxylating) | 2 S-Adenosyl-L-methionine + Cobalt-precorrin 6B <-> Cobalt-precorrin 8 + CO2 + 2 S-Adenosyl-homocysteine + H+ | cytosol | 2.1.1.132 | mka:MK1037 | -
Nicotinate Nucleotide Pyrophosphate Phosphoribosyltransferase Carboxylating | H+ + 5 PRPP + 3 Quinolinate -> 6 PPi + 13 CO + 3 Nicotinate ribonucleotide | cytosol | - | mkn:MKAN_27825 | -
Acylphosphatase | H2O + 1,3-Bisphospho-D-glycerate -> Phosphate + H+ + 3-Phosphoglycerate | cytosol | 3.6.1.7 | pecq:AD017_30410 or mfj:MFLOJ_16660 | -
Histidinol dehydrogenase | H2O + 2 NAD + L-Histidinol <-> 2 NADH + 3 H+ + L-Histidine | cytosol | 1.1.1.23 | mkn:MKAN_27845 | -
rxn02425 | H2O + L-methylmalonyl-CoA -> CoA + H+ + Methylmalonate | cytosol | - | led:BBK82_37830 | -
Alpha-Amylase, Amy3, Putative / 1,4-Alpha-D-Glucan Glucanohydrolase, Putative | Starch <-> Dextrin | cytosol | 3.2.1.1 | mkn:MKAN_15865 | -
3'-Phosphoadenylylsulfate:phenol sulfotransferase | 3-phosphoadenylylsulfate + Phenol -> Arylsulfate + Adenosine 3-5-bisphosphate + H+ | cytosol | 2.8.2.1 | mmae:MMARE11_21130 | -
3'(2'),5'-BISPHOSPHATE-NUCLEOTIDASE-RXN | Adenosine 3-5-bisphosphate + H2O -> Phosphate + AMP | cytosol | 3.1.3.7 | mgro:FZ046_25370 or dal:Dalk_2742 or kst:KSMBR1_2007 or mshg:MSG_01729 or rhw:BFN03_11390 or mfj:MFLOJ_02070 | -
Purine-Nucleoside:Phosphate Ribosyltransferase | Purine + Ribose 1-phosphate -> Nebularine + Phosphate | cytosol | 2.4.2.1 | mkn:MKAN_20835 | -
Atp:L-Selenomethione S-Adenosyltransferase | H2O + ATP + Selenomethionine <-> Se-Adenosylselenomethionine + Phosphate + PPi + H+ | cytosol | 2.5.1.6 | mkn:MKAN_26650 | -
diacylglycerol kinase (n-C16:0) | 1,2-Diacyl-sn-glycerol dihexadecanoyl + ATP <-> 1,2-dihexadecanoyl-sn-glycerol 3-phosphate + ADP | cytosol | 2.7.1.107 | - | -
Phospholipase A1 (phosphatidate, n-C16:0) (periplasm) | H2O + 1,2-dihexadecanoyl-sn-glycerol 3-phosphate <-> H+ + Palmitate + 2-hexadecanoyl-sn-glycerol 3-phosphate | cytosol | 3.1.1.32 | - | -
Lysophospholipase L2 (2-acylglycerophosphotidate, n-C16:0) | 2-hexadecanoyl-sn-glycerol 3-phosphate + H2O <-> 2 H+ + Glycerol-3-phosphate + Palmitate | cytosol | 3.1.1.5 | - | -
Phosphatidylglycerol synthase (n-C14:0) | CDP-1,2-ditetradecanoylglycerol + Glycerol-3-phosphate <-> Phosphatidylglycerophosphate ditetradecanoyl + CMP | cytosol | 2.7.8.5 | - | -
Phosphatidylglycerol synthase (n-C16:0) | CDP-1,2-dihexadecanoylglycerol + Glycerol-3-phosphate <-> Phosphatidylglycerophosphate dihexadecanoyl + CMP | cytosol | 2.7.8.5 | - | -
myristoyl-glycerol-3-phosphate O-acyltransferase | Glycerol-3-phosphate + Myristoyl-CoA <-> 1-tetradecanoyl-sn-glycerol 3-phosphate + CoA | cytosol | 2.3.1.15 | - | -
1-tetradecanoyl-sn-glycerol 3-phosphate O-acyltransferase (n-C14:0) | 1-tetradecanoyl-sn-glycerol 3-phosphate + H+ + Myristoyl-ACP <-> 1,2-ditetradecanoyl-sn-glycerol 3-phosphate + ACP | cytosol | 2.3.1.51 | - | -
CDP-diacylglycerol synthetase (n-C14:0) | 1,2-ditetradecanoyl-sn-glycerol 3-phosphate + CTP <-> PPi + H+ + CDP-1,2-ditetradecanoylglycerol | cytosol | 2.7.7.41 | - | -
diacylglycerol kinase (n-C14:0) | 1,2-Diacyl-sn-glycerol ditetradecanoyl + ATP <-> ADP + 1,2-ditetradecanoyl-sn-glycerol 3-phosphate | cytosol | 2.7.1.107 | - | -
CDP-Diacylglycerol pyrophostatase (n-C16:0) | CDP-1,2-dihexadecanoylglycerol + H2O <-> CMP + H+ + 1,2-dihexadecanoyl-sn-glycerol 3-phosphate | cytosol | 3.6.1.26 | - | -
palmitoyl-UDP-glucosyltransferase (monoglucosyl) | UDP-glucose + 1,2-Diacyl-sn-glycerol dihexadecanoyl <-> Monoglucosyl-1,2 dipalmitoylglycerol + UDP | cytosol | - | - | -
palmitoyl-UDP-glucosyltransferase (diglucosyl) | UDP-glucose + Monoglucosyl-1,2 dipalmitoylglycerol <-> UDP + Diglucosyl-1,2 dipalmitoylglycerol | cytosol | - | - | -
RNA transcription | 0.5 CTP + 0.5 UTP + 2 ATP + 0.5 GTP + H2O -> RNA transcription + 2 ADP + 2 Phosphate + PPi | cytosol | - | - | -
myristoyl-UDP-glucosyltransferase (monoglucosyl) | UDP-glucose + 1,2-Diacyl-sn-glycerol ditetradecanoyl <-> UDP + Monoglucosyl-1,2 dimyristoylglycerol | cytosol | - | - | -
myristoyl-UDP-glucosyltransferase (diglucosyl) | Monoglucosyl-1,2 dimyristoylglycerol + UDP-glucose <-> Diglucosyl-1,2 dimyristoylglycerol + UDP | cytosol | - | - | -
DNA replication | dATP + 0.5 dCTP + TTP + 0.5 dGTP + 4 ATP + H2O -> DNA replication + 4 ADP + 4 Phosphate + PPi | cytosol | - | - | -
Sodium Pump | H2O [extracellular] + ATP [cytosol] + 2 K+ [extracellular] + 3 Na+ [extracellular] <-> ADP [cytosol] + Phosphate [cytosol] + H+ [cytosol] + 2 K+ [cytosol] + 3 Na+ [cytosol] | several | 3.6.3.9, 7.2.2.l | - | -
Palmitoyl-CoA desaturase (n-C16:0CoA -> n-C16:1CoA) | NADPH + O2 + 2 H+ + Palmitoyl-CoA <-> Hexadecenoyl-CoA + 2 H2O + NADP | cytosol | - | - | -
Fatty acid oxidation (double bond on even num. carbon), peroxisomal | 7 H2O + 7 NAD + NADPH + 7 O2 + 7 CoA + Hexadecenoyl-CoA <-> 7 NADH + NADP + 8 Acetyl-CoA + 7 H2O2 + 7 H+ | cytosol | - | - | -
Acetyl-Coa Carboxylase (Biotin-Dependent) | Carboxybiotin-carboxyl-carrier protein + Acetyl-CoA <-> Holo-[carboxylase] + Malonyl-CoA | cytosol | 6.4.1.2 | mkn:MKAN_03355 or dku:Desku_1654 | -
fatty-acyl-CoA synthase (n-C18:0CoA) | 2 NADPH + 3 H+ + Malonyl-CoA + Palmitoyl-CoA -> strcoa + H2O + 2 NADP + CoA + CO2 | cytosol | - | - | -
stearoyl-CoA desaturase (n-C18:0CoA -> n-C18:1CoA) | NADPH + O2 + 2 H+ + strcoa <-> 2 H2O + NADP + Octadecenoyl-CoA | cytosol | - | - | -
Fatty acid oxidation (double bond on even num. carbon), peroxisomal | Octadecenoyl-CoA + 8 H2O + 8 NAD + NADPH + 8 O2 + 8 CoA <-> 8 NADH + NADP + 9 Acetyl-CoA + 8 H2O2 + 8 H+ | cytosol | - | - | -
acetyl-CoA:phosphinothricin N-acetyltransferase | L-2-Amino-4-(hydroxymethylphosphinyl)butanoate + Acetyl-CoA <-> N-Acetylphinothricin + CoA + H+ | cytosol | 2.3.1.183 | ag:CAA35093 | -
Cofactor Pool | 0.005 Mn2+ + 0.005 Ca2+ + 0.005 K+ + 0.005 BIOT + 0.005 PAN + 0.005 Pyridoxol + 0.005 Folate + 0.005 Nicotinamide + 0.005 ABEE + 0.005 Riboflavin + 0.005 Thiamin + 0.005 Co2+ + 0.005 Mg + 0.005 Na+ + 0.005 Fe2+ + 0.005 Cl- + 0.005 Acetyl-CoA + 0.0005 CoA + 0.0005 FAD + 0.005 NAD + 0.005 NADH + 0.005 NADP + 0.005 NADPH + 0.005 ATP + 0.005 ADP + 0.5 Phosphate + 0.005 PPi + 0.005 GTP + 0.005 GDP -> Cofactor Pool | cytosol | - | - | -
biotin carboxylase | ATP + H2CO3 + Holo-[carboxylase] <-> ADP + Phosphate + H+ + Carboxybiotin-carboxyl-carrier protein | cytosol | 6.3.4.14 | esj:SJ05684_b54500 or mmm:W7S_07365 or mkn:MKAN_21020 | -
Nitrite:(acceptor) oxidoreductase | Nitrite + 2 Cytochrome c3+ + H2O <-> 2 Cytochrome c2+ + Nitrate + 3 H+ | cytosol | 1.7.99.4 | mhad:B586_07380 or mfj:MFLOJ_48480 or mtuc:J113_12080 or mce:MCAN_11721 or cwo:Cwoe_1488 or trb:HB776_14780 | -
Cytochrome C Oxidase | O2 + 4 H+ + 4 Cytochrome c2+ <-> 2 H2O + 4 Cytochrome c3+ | cytosol | 1.7.2.1, 1.9.3.1 | mtu:Rv2200c or cqf:GBG65_17490 or mmal:CKJ54_10095 or mtu:Rv3043c | -